Metabolic pathways - Vibrio coralliilyticus RE98 (part 1 of 8)
KEGG pathway vcy01100
Organism: Vibrio coralliilyticus RE98 (Prokaryotes > Bacteria > other Gammaproteobacteria > Vibrio)
The steps and any description are KEGG's general ones. This genome's genes are matched to them by orthology.
Class: Pathway map

Fatty acid biosynthesis, elongation (module M00083, complete in this genome):
1. Acetyl-[acyl-carrier protein] + Malonyl-[acyl-carrier protein] <=> Acetoacetyl-[acp]. Acetyl-[acyl-carrier protein] + Malonyl-[acyl-carrier protein] <=> Acetoacetyl-[acp] + CO2 + Acyl-carrier protein (R04355, EC 2.3.1.179, 2.3.1.41). Catalysed by 3-oxoacyl-[acyl-carrier-protein] synthase I: IX92_03625; 3-oxoacyl-[acyl-carrier-protein] synthase II: IX92_04260.
2. Acetoacetyl-[acp] <=> (3R)-3-Hydroxybutanoyl-[acyl-carrier protein]. (3R)-3-Hydroxybutanoyl-[acyl-carrier protein] + NADP+ <=> Acetoacetyl-[acp] + NADPH + H+ (R04533, EC 1.1.1.100). Catalysed by 3-oxoacyl-[acyl-carrier protein] reductase: fabG (IX92_04250), IX92_15210, fabG (IX92_21190), IX92_21500, IX92_26995, IX92_27305.
3. (3R)-3-Hydroxybutanoyl-[acyl-carrier protein] <=> But-2-enoyl-[acyl-carrier protein]. (3R)-3-Hydroxybutanoyl-[acyl-carrier protein] <=> But-2-enoyl-[acyl-carrier protein] + H2O (R04428, EC 4.2.1.59). Catalysed by 3-hydroxyacyl-[acyl-carrier protein] dehydratase / trans-2-decenoyl-[acyl-carrier protein] isomerase: IX92_06900; 3-hydroxyacyl-[acyl-carrier-protein] dehydratase: IX92_11850.
4. But-2-enoyl-[acyl-carrier protein] <=> Butyryl-[acp]. Butyryl-[acp] + NAD+ <=> But-2-enoyl-[acyl-carrier protein] + NADH + H+ (R04429, EC 1.3.1.9). Catalysed by enoyl-[acyl-carrier protein] reductase / trans-2-enoyl-CoA reductase (NAD+): IX92_09690, IX92_19950.
5. Butyryl-[acp] + Malonyl-[acyl-carrier protein] <=> 3-Oxohexanoyl-[acp]. Butyryl-[acp] + Malonyl-[acyl-carrier protein] <=> 3-Oxohexanoyl-[acp] + CO2 + Acyl-carrier protein (R04952, EC 2.3.1.179, 2.3.1.41). Catalysed by 3-oxoacyl-[acyl-carrier-protein] synthase I: IX92_03625; 3-oxoacyl-[acyl-carrier-protein] synthase II: IX92_04260.
6. 3-Oxohexanoyl-[acp] <=> (3R)-3-Hydroxyhexanoyl-[acyl-carrier protein]. (3R)-3-Hydroxyhexanoyl-[acyl-carrier protein] + NADP+ <=> 3-Oxohexanoyl-[acp] + NADPH + H+ (R04953, EC 1.1.1.100). Catalysed by 3-oxoacyl-[acyl-carrier protein] reductase: fabG, IX92_15210, IX92_21500, IX92_26995, IX92_27305.
7. (3R)-3-Hydroxyhexanoyl-[acyl-carrier protein] <=> trans-Hex-2-enoyl-[acp]. (3R)-3-Hydroxyhexanoyl-[acyl-carrier protein] <=> trans-Hex-2-enoyl-[acp] + H2O (R04954, EC 4.2.1.59). Catalysed by 3-hydroxyacyl-[acyl-carrier protein] dehydratase / trans-2-decenoyl-[acyl-carrier protein] isomerase: IX92_06900; 3-hydroxyacyl-[acyl-carrier-protein] dehydratase: IX92_11850.
8. trans-Hex-2-enoyl-[acp] <=> Hexanoyl-[acp]. Hexanoyl-[acp] + NAD+ <=> trans-Hex-2-enoyl-[acp] + NADH + H+ (R04955, EC 1.3.1.9). Catalysed by enoyl-[acyl-carrier protein] reductase / trans-2-enoyl-CoA reductase (NAD+): IX92_09690, IX92_19950.
9. Hexanoyl-[acp] + Malonyl-[acyl-carrier protein] <=> 3-Oxooctanoyl-[acp]. Hexanoyl-[acp] + Malonyl-[acyl-carrier protein] <=> 3-Oxooctanoyl-[acp] + CO2 + Acyl-carrier protein (R04957, EC 2.3.1.179, 2.3.1.41). Catalysed by 3-oxoacyl-[acyl-carrier-protein] synthase I: IX92_03625; 3-oxoacyl-[acyl-carrier-protein] synthase II: IX92_04260.
10. 3-Oxooctanoyl-[acp] <=> (3R)-3-Hydroxyoctanoyl-[acyl-carrier protein]. (3R)-3-Hydroxyoctanoyl-[acyl-carrier protein] + NADP+ <=> 3-Oxooctanoyl-[acp] + NADPH + H+ (R04536, EC 1.1.1.100). Catalysed by 3-oxoacyl-[acyl-carrier protein] reductase: fabG, IX92_15210, IX92_21500, IX92_26995, IX92_27305.
11. (3R)-3-Hydroxyoctanoyl-[acyl-carrier protein] <=> trans-Oct-2-enoyl-[acp]. (3R)-3-Hydroxyoctanoyl-[acyl-carrier protein] <=> trans-Oct-2-enoyl-[acp] + H2O (R04537, EC 4.2.1.59). Catalysed by 3-hydroxyacyl-[acyl-carrier protein] dehydratase / trans-2-decenoyl-[acyl-carrier protein] isomerase: IX92_06900; 3-hydroxyacyl-[acyl-carrier-protein] dehydratase: IX92_11850.
12. trans-Oct-2-enoyl-[acp] <=> Octanoyl-[acp]. Octanoyl-[acp] + NAD+ <=> trans-Oct-2-enoyl-[acp] + NADH + H+ (R04958, EC 1.3.1.9). Catalysed by enoyl-[acyl-carrier protein] reductase / trans-2-enoyl-CoA reductase (NAD+): IX92_09690, IX92_19950.
13. Octanoyl-[acp] + Malonyl-[acyl-carrier protein] <=> 3-Oxodecanoyl-[acp]. Octanoyl-[acp] + Malonyl-[acyl-carrier protein] <=> 3-Oxodecanoyl-[acp] + CO2 + Acyl-carrier protein (R04960, EC 2.3.1.179, 2.3.1.41). Catalysed by 3-oxoacyl-[acyl-carrier-protein] synthase I: IX92_03625; 3-oxoacyl-[acyl-carrier-protein] synthase II: IX92_04260.
14. 3-Oxodecanoyl-[acp] <=> (3R)-3-Hydroxydecanoyl-[acyl-carrier protein]. (3R)-3-Hydroxydecanoyl-[acyl-carrier protein] + NADP+ <=> 3-Oxodecanoyl-[acp] + NADPH (R04534, EC 1.1.1.100). Catalysed by 3-oxoacyl-[acyl-carrier protein] reductase: fabG, IX92_15210, IX92_21500, IX92_26995, IX92_27305.
15. (3R)-3-Hydroxydecanoyl-[acyl-carrier protein] <=> trans-Dec-2-enoyl-[acp]. (3R)-3-Hydroxydecanoyl-[acyl-carrier protein] <=> trans-Dec-2-enoyl-[acp] + H2O (R04535, EC 4.2.1.59). Catalysed by 3-hydroxyacyl-[acyl-carrier protein] dehydratase / trans-2-decenoyl-[acyl-carrier protein] isomerase: IX92_06900; 3-hydroxyacyl-[acyl-carrier-protein] dehydratase: IX92_11850.
16. trans-Dec-2-enoyl-[acp] <=> Decanoyl-[acp]. Decanoyl-[acp] + NAD+ <=> trans-Dec-2-enoyl-[acp] + NADH + H+ (R04961, EC 1.3.1.9). Catalysed by enoyl-[acyl-carrier protein] reductase / trans-2-enoyl-CoA reductase (NAD+): IX92_09690, IX92_19950.
17. Decanoyl-[acp] + Malonyl-[acyl-carrier protein] <=> 3-Oxododecanoyl-[acp]. Decanoyl-[acp] + Malonyl-[acyl-carrier protein] <=> 3-Oxododecanoyl-[acp] + CO2 + Acyl-carrier protein (R04963, EC 2.3.1.179, 2.3.1.41). Catalysed by 3-oxoacyl-[acyl-carrier-protein] synthase I: IX92_03625; 3-oxoacyl-[acyl-carrier-protein] synthase II: IX92_04260.
18. 3-Oxododecanoyl-[acp] <=> (3R)-3-Hydroxydodecanoyl-[acyl-carrier protein]. (3R)-3-Hydroxydodecanoyl-[acyl-carrier protein] + NADP+ <=> 3-Oxododecanoyl-[acp] + NADPH + H+ (R04964, EC 1.1.1.100). Catalysed by 3-oxoacyl-[acyl-carrier protein] reductase: fabG, IX92_15210, IX92_21500, IX92_26995, IX92_27305.
19. (3R)-3-Hydroxydodecanoyl-[acyl-carrier protein] <=> trans-Dodec-2-enoyl-[acp]. (3R)-3-Hydroxydodecanoyl-[acyl-carrier protein] <=> trans-Dodec-2-enoyl-[acp] + H2O (R04965, EC 4.2.1.59). Catalysed by 3-hydroxyacyl-[acyl-carrier protein] dehydratase / trans-2-decenoyl-[acyl-carrier protein] isomerase: IX92_06900; 3-hydroxyacyl-[acyl-carrier-protein] dehydratase: IX92_11850.
20. trans-Dodec-2-enoyl-[acp] <=> Dodecanoyl-[acyl-carrier protein]. Dodecanoyl-[acyl-carrier protein] + NAD+ <=> trans-Dodec-2-enoyl-[acp] + NADH + H+ (R04724, EC 1.3.1.9). Catalysed by enoyl-[acyl-carrier protein] reductase / trans-2-enoyl-CoA reductase (NAD+): IX92_09690, IX92_19950.
21. Dodecanoyl-[acyl-carrier protein] + Malonyl-[acyl-carrier protein] <=> 3-Oxotetradecanoyl-[acp]. Dodecanoyl-[acyl-carrier protein] + Malonyl-[acyl-carrier protein] <=> 3-Oxotetradecanoyl-[acp] + CO2 + Acyl-carrier protein (R04726, EC 2.3.1.179, 2.3.1.41). Catalysed by 3-oxoacyl-[acyl-carrier-protein] synthase I: IX92_03625; 3-oxoacyl-[acyl-carrier-protein] synthase II: IX92_04260.
22. 3-Oxotetradecanoyl-[acp] <=> (3R)-3-Hydroxytetradecanoyl-[acyl-carrier protein]. (3R)-3-Hydroxytetradecanoyl-[acyl-carrier protein] + NADP+ <=> 3-Oxotetradecanoyl-[acp] + NADPH + H+ (R04566, EC 1.1.1.100). Catalysed by 3-oxoacyl-[acyl-carrier protein] reductase: fabG, IX92_15210, IX92_21500, IX92_26995, IX92_27305.
23. (3R)-3-Hydroxytetradecanoyl-[acyl-carrier protein] <=> trans-Tetradec-2-enoyl-[acp]. (3R)-3-Hydroxytetradecanoyl-[acyl-carrier protein] <=> trans-Tetradec-2-enoyl-[acp] + H2O (R04568, EC 4.2.1.59). Catalysed by 3-hydroxyacyl-[acyl-carrier protein] dehydratase / trans-2-decenoyl-[acyl-carrier protein] isomerase: IX92_06900; 3-hydroxyacyl-[acyl-carrier-protein] dehydratase: IX92_11850.
24. trans-Tetradec-2-enoyl-[acp] <=> Tetradecanoyl-[acp]. Tetradecanoyl-[acp] + NAD+ <=> trans-Tetradec-2-enoyl-[acp] + NADH + H+ (R04966, EC 1.3.1.9). Catalysed by enoyl-[acyl-carrier protein] reductase / trans-2-enoyl-CoA reductase (NAD+): IX92_09690, IX92_19950.
25. Tetradecanoyl-[acp] + Malonyl-[acyl-carrier protein] <=> 3-Oxohexadecanoyl-[acp]. Tetradecanoyl-[acp] + Malonyl-[acyl-carrier protein] <=> 3-Oxohexadecanoyl-[acp] + CO2 + Acyl-carrier protein (R04968, EC 2.3.1.179, 2.3.1.41). Catalysed by 3-oxoacyl-[acyl-carrier-protein] synthase I: IX92_03625; 3-oxoacyl-[acyl-carrier-protein] synthase II: IX92_04260.
26. 3-Oxohexadecanoyl-[acp] <=> (3R)-3-Hydroxypalmitoyl-[acyl-carrier protein]. (3R)-3-Hydroxypalmitoyl-[acyl-carrier protein] + NADP+ <=> 3-Oxohexadecanoyl-[acp] + NADPH + H+ (R04543, EC 1.1.1.100). Catalysed by 3-oxoacyl-[acyl-carrier protein] reductase: fabG, IX92_15210, IX92_21500, IX92_26995, IX92_27305.
27. (3R)-3-Hydroxypalmitoyl-[acyl-carrier protein] <=> trans-Hexadec-2-enoyl-[acp]. (3R)-3-Hydroxypalmitoyl-[acyl-carrier protein] <=> trans-Hexadec-2-enoyl-[acp] + H2O (R04544, EC 4.2.1.59). Catalysed by 3-hydroxyacyl-[acyl-carrier protein] dehydratase / trans-2-decenoyl-[acyl-carrier protein] isomerase: IX92_06900; 3-hydroxyacyl-[acyl-carrier-protein] dehydratase: IX92_11850.
28. trans-Hexadec-2-enoyl-[acp] <=> Hexadecanoyl-[acp]. Hexadecanoyl-[acp] + NAD+ <=> trans-Hexadec-2-enoyl-[acp] + NADH + H+ (R04969, EC 1.3.1.9). Catalysed by enoyl-[acyl-carrier protein] reductase / trans-2-enoyl-CoA reductase (NAD+): IX92_09690, IX92_19950.

beta-Oxidation (module M00087, complete in this genome):
1. Palmitoyl-CoA <=> trans-Hexadec-2-enoyl-CoA. Reaction R01279. No gene is listed for this step.
2. trans-Hexadec-2-enoyl-CoA <=> (S)-3-Hydroxyhexadecanoyl-CoA. (S)-3-Hydroxyhexadecanoyl-CoA <=> trans-Hexadec-2-enoyl-CoA + H2O (R04738, EC 4.2.1.17). Catalysed by 3-hydroxyacyl-CoA dehydrogenase / enoyl-CoA hydratase / 3-hydroxybutyryl-CoA epimerase: fadJ (IX92_03870); 3-hydroxyacyl-CoA dehydrogenase / enoyl-CoA hydratase / 3-hydroxybutyryl-CoA epimerase / enoyl-CoA isomerase: fadB (IX92_00105).
3. (S)-3-Hydroxyhexadecanoyl-CoA <=> 3-Oxopalmitoyl-CoA. (S)-3-Hydroxyhexadecanoyl-CoA + NAD+ <=> 3-Oxopalmitoyl-CoA + NADH + H+ (R04737, EC 1.1.1.35). Catalysed by 3-hydroxyacyl-CoA dehydrogenase / enoyl-CoA hydratase / 3-hydroxybutyryl-CoA epimerase: fadJ; 3-hydroxyacyl-CoA dehydrogenase / enoyl-CoA hydratase / 3-hydroxybutyryl-CoA epimerase / enoyl-CoA isomerase: fadB.
4. 3-Oxopalmitoyl-CoA <=> Tetradecanoyl-CoA + Acetyl-CoA. Tetradecanoyl-CoA + Acetyl-CoA <=> CoA + 3-Oxopalmitoyl-CoA (R03991, EC 2.3.1.16). Catalysed by acetyl-CoA acyltransferase: fadA (IX92_00100), IX92_03865.
5. Tetradecanoyl-CoA <=> trans-Tetradec-2-enoyl-CoA. Reaction R03990. No gene is listed for this step.
6. trans-Tetradec-2-enoyl-CoA <=> (S)-3-Hydroxytetradecanoyl-CoA. (S)-3-Hydroxytetradecanoyl-CoA <=> trans-Tetradec-2-enoyl-CoA + H2O (R04740, EC 4.2.1.17). Catalysed by 3-hydroxyacyl-CoA dehydrogenase / enoyl-CoA hydratase / 3-hydroxybutyryl-CoA epimerase: fadJ; 3-hydroxyacyl-CoA dehydrogenase / enoyl-CoA hydratase / 3-hydroxybutyryl-CoA epimerase / enoyl-CoA isomerase: fadB.
7. (S)-3-Hydroxytetradecanoyl-CoA <=> 3-Oxotetradecanoyl-CoA. (S)-3-Hydroxytetradecanoyl-CoA + NAD+ <=> 3-Oxotetradecanoyl-CoA + NADH (R04739, EC 1.1.1.35). Catalysed by 3-hydroxyacyl-CoA dehydrogenase / enoyl-CoA hydratase / 3-hydroxybutyryl-CoA epimerase: fadJ; 3-hydroxyacyl-CoA dehydrogenase / enoyl-CoA hydratase / 3-hydroxybutyryl-CoA epimerase / enoyl-CoA isomerase: fadB.
8. 3-Oxotetradecanoyl-CoA <=> Lauroyl-CoA + Acetyl-CoA. Lauroyl-CoA + Acetyl-CoA <=> CoA + 3-Oxotetradecanoyl-CoA (R03858, EC 2.3.1.16). Catalysed by acetyl-CoA acyltransferase: fadA, IX92_03865.
9. Lauroyl-CoA <=> 2-trans-Dodecenoyl-CoA. Reaction R03857. No gene is listed for this step.
10. 2-trans-Dodecenoyl-CoA <=> (S)-3-Hydroxydodecanoyl-CoA. (S)-3-Hydroxydodecanoyl-CoA <=> 2-trans-Dodecenoyl-CoA + H2O (R04170, EC 4.2.1.17). Catalysed by 3-hydroxyacyl-CoA dehydrogenase / enoyl-CoA hydratase / 3-hydroxybutyryl-CoA epimerase: fadJ; 3-hydroxyacyl-CoA dehydrogenase / enoyl-CoA hydratase / 3-hydroxybutyryl-CoA epimerase / enoyl-CoA isomerase: fadB.
11. (S)-3-Hydroxydodecanoyl-CoA <=> 3-Oxododecanoyl-CoA. (S)-3-Hydroxydodecanoyl-CoA + NAD+ <=> 3-Oxododecanoyl-CoA + NADH + H+ (R04741, EC 1.1.1.35). Catalysed by 3-hydroxyacyl-CoA dehydrogenase / enoyl-CoA hydratase / 3-hydroxybutyryl-CoA epimerase: fadJ; 3-hydroxyacyl-CoA dehydrogenase / enoyl-CoA hydratase / 3-hydroxybutyryl-CoA epimerase / enoyl-CoA isomerase: fadB.
12. 3-Oxododecanoyl-CoA <=> Decanoyl-CoA + Acetyl-CoA. Decanoyl-CoA + Acetyl-CoA <=> CoA + 3-Oxododecanoyl-CoA (R04742, EC 2.3.1.16). Catalysed by acetyl-CoA acyltransferase: fadA, IX92_03865.
13. Decanoyl-CoA <=> trans-Dec-2-enoyl-CoA. Reaction R04754. No gene is listed for this step.
14. trans-Dec-2-enoyl-CoA <=> (S)-Hydroxydecanoyl-CoA. (S)-Hydroxydecanoyl-CoA <=> trans-Dec-2-enoyl-CoA + H2O (R04744, EC 4.2.1.17). Catalysed by 3-hydroxyacyl-CoA dehydrogenase / enoyl-CoA hydratase / 3-hydroxybutyryl-CoA epimerase: fadJ; 3-hydroxyacyl-CoA dehydrogenase / enoyl-CoA hydratase / 3-hydroxybutyryl-CoA epimerase / enoyl-CoA isomerase: fadB.
15. (S)-Hydroxydecanoyl-CoA <=> 3-Oxodecanoyl-CoA. Reaction R04743. No gene is listed for this step.
16. 3-Oxodecanoyl-CoA <=> Octanoyl-CoA + Acetyl-CoA. Octanoyl-CoA + Acetyl-CoA <=> CoA + 3-Oxodecanoyl-CoA (R03778, EC 2.3.1.16). Catalysed by acetyl-CoA acyltransferase: fadA, IX92_03865.
17. Octanoyl-CoA <=> trans-Oct-2-enoyl-CoA. Reaction R03777. No gene is listed for this step.
18. trans-Oct-2-enoyl-CoA <=> (S)-3-Hydroxyoctanoyl-CoA. (S)-3-Hydroxyoctanoyl-CoA <=> trans-Oct-2-enoyl-CoA + H2O (R04746, EC 4.2.1.17). Catalysed by 3-hydroxyacyl-CoA dehydrogenase / enoyl-CoA hydratase / 3-hydroxybutyryl-CoA epimerase: fadJ; 3-hydroxyacyl-CoA dehydrogenase / enoyl-CoA hydratase / 3-hydroxybutyryl-CoA epimerase / enoyl-CoA isomerase: fadB.
19. (S)-3-Hydroxyoctanoyl-CoA <=> 3-Oxooctanoyl-CoA. (S)-3-Hydroxyoctanoyl-CoA + NAD+ <=> 3-Oxooctanoyl-CoA + NADH + H+ (R04745, EC 1.1.1.35). Catalysed by 3-hydroxyacyl-CoA dehydrogenase / enoyl-CoA hydratase / 3-hydroxybutyryl-CoA epimerase: fadJ; 3-hydroxyacyl-CoA dehydrogenase / enoyl-CoA hydratase / 3-hydroxybutyryl-CoA epimerase / enoyl-CoA isomerase: fadB.
20. 3-Oxooctanoyl-CoA <=> Hexanoyl-CoA + Acetyl-CoA. Hexanoyl-CoA + Acetyl-CoA <=> CoA + 3-Oxooctanoyl-CoA (R04747, EC 2.3.1.16). Catalysed by acetyl-CoA acyltransferase: fadA, IX92_03865.
21. Hexanoyl-CoA <=> trans-Hex-2-enoyl-CoA. Reaction R04751. No gene is listed for this step.
22. trans-Hex-2-enoyl-CoA <=> (S)-Hydroxyhexanoyl-CoA. (S)-Hydroxyhexanoyl-CoA <=> trans-Hex-2-enoyl-CoA + H2O (R04749, EC 4.2.1.17). Catalysed by 3-hydroxyacyl-CoA dehydrogenase / enoyl-CoA hydratase / 3-hydroxybutyryl-CoA epimerase: fadJ; 3-hydroxyacyl-CoA dehydrogenase / enoyl-CoA hydratase / 3-hydroxybutyryl-CoA epimerase / enoyl-CoA isomerase: fadB.
23. (S)-Hydroxyhexanoyl-CoA <=> 3-Oxohexanoyl-CoA. (S)-Hydroxyhexanoyl-CoA + NAD+ <=> 3-Oxohexanoyl-CoA + NADH + H+ (R04748, EC 1.1.1.35). Catalysed by 3-hydroxyacyl-CoA dehydrogenase / enoyl-CoA hydratase / 3-hydroxybutyryl-CoA epimerase: fadJ; 3-hydroxyacyl-CoA dehydrogenase / enoyl-CoA hydratase / 3-hydroxybutyryl-CoA epimerase / enoyl-CoA isomerase: fadB.
24. 3-Oxohexanoyl-CoA <=> Butanoyl-CoA + Acetyl-CoA. Acetyl-CoA + Butanoyl-CoA <=> CoA + 3-Oxohexanoyl-CoA (R01177, EC 2.3.1.16, 2.3.1.9). Catalysed by acetyl-CoA C-acetyltransferase: IX92_08975, IX92_19705, IX92_21220; acetyl-CoA acyltransferase: fadA, IX92_03865.
25. Butanoyl-CoA <=> Crotonoyl-CoA. Reaction R01175. No gene is listed for this step.
26. Crotonoyl-CoA <=> (S)-3-Hydroxybutanoyl-CoA. (S)-3-Hydroxybutanoyl-CoA <=> Crotonoyl-CoA + H2O (R03026, EC 4.2.1.17). Catalysed by 3-hydroxyacyl-CoA dehydrogenase / enoyl-CoA hydratase / 3-hydroxybutyryl-CoA epimerase: fadJ; 3-hydroxyacyl-CoA dehydrogenase / enoyl-CoA hydratase / 3-hydroxybutyryl-CoA epimerase / enoyl-CoA isomerase: fadB.
27. (S)-3-Hydroxybutanoyl-CoA <=> Acetoacetyl-CoA. (S)-3-Hydroxybutanoyl-CoA + NAD+ <=> Acetoacetyl-CoA + NADH + H+ (R01975, EC 1.1.1.35). Catalysed by 3-hydroxyacyl-CoA dehydrogenase / enoyl-CoA hydratase / 3-hydroxybutyryl-CoA epimerase: fadJ; 3-hydroxyacyl-CoA dehydrogenase / enoyl-CoA hydratase / 3-hydroxybutyryl-CoA epimerase / enoyl-CoA isomerase: fadB.
28. Acetoacetyl-CoA <=> Acetyl-CoA. 2 Acetyl-CoA <=> CoA + Acetoacetyl-CoA (R00238, EC 2.3.1.16, 2.3.1.9). Catalysed by acetyl-CoA C-acetyltransferase: IX92_08975, IX92_19705, IX92_21220; acetyl-CoA acyltransferase: fadA, IX92_03865.

Tetrahydrofolate biosynthesis, GTP => THF (module M00126, complete in this genome):
1. GTP <=> Formamidopyrimidine nucleoside triphosphate. GTP + H2O <=> Formamidopyrimidine nucleoside triphosphate (R00428, EC 3.5.4.16). Catalysed by GTP cyclohydrolase IA: folE (IX92_10470), folE (IX92_20845).
2. Formamidopyrimidine nucleoside triphosphate <=> 2,5-Diaminopyrimidine nucleoside triphosphate. Formamidopyrimidine nucleoside triphosphate + H2O <=> 2,5-Diaminopyrimidine nucleoside triphosphate + Formate (R05046, EC 3.5.4.16). Catalysed by GTP cyclohydrolase IA: folE.
3. 2,5-Diaminopyrimidine nucleoside triphosphate <=> 2,5-Diamino-6-(5'-triphosphoryl-3',4'-trihydroxy-2'-oxopentyl)-amino-4-oxopyrimidine (R05048, EC 3.5.4.16). Catalysed by GTP cyclohydrolase IA: folE.
4. 2,5-Diamino-6-(5'-triphosphoryl-3',4'-trihydroxy-2'-oxopentyl)-amino-4-oxopyrimidine <=> 7,8-Dihydroneopterin 3'-triphosphate. 7,8-Dihydroneopterin 3'-triphosphate + H2O <=> 2,5-Diamino-6-(5'-triphosphoryl-3',4'-trihydroxy-2'-oxopentyl)-amino-4-oxopyrimidine (R04639, EC 3.5.4.16). Catalysed by GTP cyclohydrolase IA: folE.
5. 7,8-Dihydroneopterin 3'-triphosphate <=> Dihydroneopterin phosphate. 7,8-Dihydroneopterin 3'-triphosphate + H2O <=> Dihydroneopterin phosphate + Diphosphate (R04638, EC 3.6.1.67). Catalysed by dihydroneopterin triphosphate diphosphatase: IX92_27770.
6. Dihydroneopterin phosphate <=> 7,8-Dihydroneopterin. Reaction R04621. No gene is listed for this step.
  Alternative to steps 5-6: 7,8-Dihydroneopterin 3'-triphosphate <=> 7,8-Dihydroneopterin. 7,8-Dihydroneopterin 3'-triphosphate + 3 H2O <=> 7,8-Dihydroneopterin + 3 Orthophosphate (R04620, EC 3.1.3.1). Catalysed by alkaline phosphatase: IX92_10225.
7. 7,8-Dihydroneopterin <=> 6-(Hydroxymethyl)-7,8-dihydropterin. 7,8-Dihydroneopterin <=> Glycolaldehyde + 6-(Hydroxymethyl)-7,8-dihydropterin (R03504, EC 4.1.2.25). Catalysed by 7,8-dihydroneopterin aldolase/epimerase/oxygenase: folB (IX92_13045).
8. 6-(Hydroxymethyl)-7,8-dihydropterin <=> 6-Hydroxymethyl-7,8-dihydropterin diphosphate. ATP + 6-(Hydroxymethyl)-7,8-dihydropterin <=> AMP + 6-Hydroxymethyl-7,8-dihydropterin diphosphate (R03503, EC 2.7.6.3). Catalysed by 2-amino-4-hydroxy-6-hydroxymethyldihydropteridine diphosphokinase: IX92_10460, IX92_12825, IX92_13040.
9. From the product of step 7: 6-(Hydroxymethyl)-7,8-dihydropterin <=> Dihydropteroate. 6-(Hydroxymethyl)-7,8-dihydropterin + 4-Aminobenzoate <=> Dihydropteroate + H2O (R03066, EC 2.5.1.15). Catalysed by dihydropteroate synthase: folP (IX92_12620).
10. From the product of step 8: 6-Hydroxymethyl-7,8-dihydropterin diphosphate <=> Dihydropteroate. 6-Hydroxymethyl-7,8-dihydropterin diphosphate + 4-Aminobenzoate <=> Diphosphate + Dihydropteroate (R03067, EC 2.5.1.15). Catalysed by dihydropteroate synthase: folP.
11. Dihydropteroate <=> Dihydrofolate. ATP + Dihydropteroate + L-Glutamate <=> ADP + Orthophosphate + Dihydrofolate (R02237, EC 6.3.2.12, 6.3.2.17). Catalysed by dihydrofolate synthase / folylpolyglutamate synthase: IX92_03655.
12. Dihydrofolate <=> Tetrahydrofolate. Tetrahydrofolate + NAD+ <=> Dihydrofolate + NADH + H+ (R00936, EC 1.5.1.3). Catalysed by dihydrofolate reductase: IX92_13125; dihydromonapterin reductase / dihydrofolate reductase: IX92_10475. Alternatively: Tetrahydrofolate + NADP+ <=> Dihydrofolate + NADPH + H+ (R00939, EC 1.5.1.3). Catalysed by dihydrofolate reductase: IX92_13125; dihydromonapterin reductase / dihydrofolate reductase: IX92_10475.

De novo purine biosynthesis, PRPP + glutamine => IMP (module M00048, complete in this genome):
1. 5-Phospho-alpha-D-ribose 1-diphosphate + L-Glutamine <=> 5-Phosphoribosylamine. 5-Phosphoribosylamine + Diphosphate + L-Glutamate <=> L-Glutamine + 5-Phospho-alpha-D-ribose 1-diphosphate + H2O (R01072, EC 2.4.2.14). Catalysed by amidophosphoribosyltransferase: IX92_03670.
2. 5-Phosphoribosylamine <=> 5'-Phosphoribosylglycinamide. ATP + 5-Phosphoribosylamine + Glycine <=> ADP + Orthophosphate + 5'-Phosphoribosylglycinamide (R04144, EC 6.3.4.13). Catalysed by phosphoribosylamine---glycine ligase: IX92_14980.
3. 5'-Phosphoribosylglycinamide <=> 5'-Phosphoribosyl-N-formylglycinamide. 10-Formyltetrahydrofolate + 5'-Phosphoribosylglycinamide <=> Tetrahydrofolate + 5'-Phosphoribosyl-N-formylglycinamide (R04325, EC 2.1.2.2). Catalysed by phosphoribosylglycinamide formyltransferase 1: purN (IX92_03070). Alternatively: Formate + ATP + 5'-Phosphoribosylglycinamide <=> ADP + Orthophosphate + 5'-Phosphoribosyl-N-formylglycinamide (R06974, EC 6.3.1.21). Catalysed by phosphoribosylglycinamide formyltransferase 2: IX92_06230.
4. 5'-Phosphoribosyl-N-formylglycinamide <=> 2-(Formamido)-N1-(5'-phosphoribosyl)acetamidine. ATP + 5'-Phosphoribosyl-N-formylglycinamide + L-Glutamine + H2O <=> ADP + Orthophosphate + 2-(Formamido)-N1-(5'-phosphoribosyl)acetamidine + L-Glutamate (R04463, EC 6.3.5.3). Catalysed by phosphoribosylformylglycinamidine synthase: IX92_03045.
5. 2-(Formamido)-N1-(5'-phosphoribosyl)acetamidine <=> Aminoimidazole ribotide. ATP + 2-(Formamido)-N1-(5'-phosphoribosyl)acetamidine <=> ADP + Orthophosphate + Aminoimidazole ribotide (R04208, EC 6.3.3.1). Catalysed by phosphoribosylformylglycinamidine cyclo-ligase: IX92_03075.
6. Aminoimidazole ribotide <=> 5-Carboxyamino-1-(5-phospho-D-ribosyl)imidazole. ATP + Aminoimidazole ribotide + HCO3- <=> ADP + Orthophosphate + 5-Carboxyamino-1-(5-phospho-D-ribosyl)imidazole (R07404, EC 6.3.4.18). Catalysed by 5-(carboxyamino)imidazole ribonucleotide synthase: IX92_15765.
7. 5-Carboxyamino-1-(5-phospho-D-ribosyl)imidazole <=> 1-(5-Phospho-D-ribosyl)-5-amino-4-imidazolecarboxylate (R07405, EC 5.4.99.18). Catalysed by 5-(carboxyamino)imidazole ribonucleotide mutase: IX92_15760.
8. 1-(5-Phospho-D-ribosyl)-5-amino-4-imidazolecarboxylate <=> 1-(5'-Phosphoribosyl)-5-amino-4-(N-succinocarboxamide)-imidazole. ATP + 1-(5-Phospho-D-ribosyl)-5-amino-4-imidazolecarboxylate + L-Aspartate <=> ADP + Orthophosphate + 1-(5'-Phosphoribosyl)-5-amino-4-(N-succinocarboxamide)-imidazole (R04591, EC 6.3.2.6). Catalysed by phosphoribosylaminoimidazole-succinocarboxamide synthase: IX92_08170.
9. 1-(5'-Phosphoribosyl)-5-amino-4-(N-succinocarboxamide)-imidazole <=> 1-(5'-Phosphoribosyl)-5-amino-4-imidazolecarboxamide. 1-(5'-Phosphoribosyl)-5-amino-4-(N-succinocarboxamide)-imidazole <=> Fumarate + 1-(5'-Phosphoribosyl)-5-amino-4-imidazolecarboxamide (R04559, EC 4.3.2.2). Catalysed by adenylosuccinate lyase: IX92_09570.
10. 1-(5'-Phosphoribosyl)-5-amino-4-imidazolecarboxamide <=> 1-(5'-Phosphoribosyl)-5-formamido-4-imidazolecarboxamide. 10-Formyltetrahydrofolate + 1-(5'-Phosphoribosyl)-5-amino-4-imidazolecarboxamide <=> Tetrahydrofolate + 1-(5'-Phosphoribosyl)-5-formamido-4-imidazolecarboxamide (R04560, EC 2.1.2.3). Catalysed by phosphoribosylaminoimidazolecarboxamide formyltransferase / IMP cyclohydrolase: purH (IX92_14975).
11. 1-(5'-Phosphoribosyl)-5-formamido-4-imidazolecarboxamide <=> IMP. IMP + H2O <=> 1-(5'-Phosphoribosyl)-5-formamido-4-imidazolecarboxamide (R01127, EC 3.5.4.10). Catalysed by phosphoribosylaminoimidazolecarboxamide formyltransferase / IMP cyclohydrolase: purH.

Pentose phosphate pathway (Pentose phosphate cycle) (module M00004, complete in this genome):
1. beta-D-Glucose 6-phosphate <=> D-Glucono-1,5-lactone 6-phosphate. beta-D-Glucose 6-phosphate + NADP+ <=> D-Glucono-1,5-lactone 6-phosphate + NADPH + H+ (R02736, EC 1.1.1.363, 1.1.1.49). Catalysed by glucose-6-phosphate 1-dehydrogenase: IX92_18790. Alternatively: beta-D-Glucose 6-phosphate + NAD+ <=> D-Glucono-1,5-lactone 6-phosphate + NADH + H+ (R10907, EC 1.1.1.363). Catalysed by glucose-6-phosphate 1-dehydrogenase: IX92_18790.
2. D-Glucono-1,5-lactone 6-phosphate <=> 6-Phospho-D-gluconate. D-Glucono-1,5-lactone 6-phosphate + H2O <=> 6-Phospho-D-gluconate (R02035, EC 3.1.1.31). Catalysed by 6-phosphogluconolactonase: IX92_18785; 6-phosphogluconolactonase: IX92_16360.
3. 6-Phospho-D-gluconate <=> D-Ribulose 5-phosphate. 6-Phospho-D-gluconate + NADP+ <=> D-Ribulose 5-phosphate + CO2 + NADPH + H+ (R01528, EC 1.1.1.44). Catalysed by 6-phosphogluconate dehydrogenase: IX92_18780, IX92_22465. Alternatively: 6-Phospho-D-gluconate + NAD+ <=> D-Ribulose 5-phosphate + CO2 + NADH + H+ (R10221, EC 1.1.1.343). Catalysed by 6-phosphogluconate dehydrogenase: IX92_18780, IX92_22465.
4. D-Ribulose 5-phosphate <=> D-Xylulose 5-phosphate (R01529, EC 5.1.3.1). Catalysed by ribulose-phosphate 3-epimerase: IX92_14130.
5. From the product of step 3: D-Ribulose 5-phosphate <=> D-Ribose 5-phosphate. D-Ribose 5-phosphate <=> D-Ribulose 5-phosphate (R01056, EC 5.3.1.6). Catalysed by ribose 5-phosphate isomerase A: IX92_01680.
6. D-Ribose 5-phosphate + D-Xylulose 5-phosphate <=> Sedoheptulose 7-phosphate + D-Glyceraldehyde 3-phosphate. Sedoheptulose 7-phosphate + D-Glyceraldehyde 3-phosphate <=> D-Ribose 5-phosphate + D-Xylulose 5-phosphate (R01641, EC 2.2.1.1). Catalysed by transketolase: IX92_13255, IX92_20895.
7. Sedoheptulose 7-phosphate + D-Glyceraldehyde 3-phosphate <=> D-Erythrose 4-phosphate + D-Fructose 6-phosphate (R08575, EC 2.2.1.2). Catalysed by transaldolase: IX92_20890.
8. D-Erythrose 4-phosphate + D-Xylulose 5-phosphate <=> D-Fructose 6-phosphate + D-Glyceraldehyde 3-phosphate. D-Fructose 6-phosphate + D-Glyceraldehyde 3-phosphate <=> D-Erythrose 4-phosphate + D-Xylulose 5-phosphate (R01067, EC 2.2.1.1). Catalysed by transketolase: IX92_13255, IX92_20895.
9. D-Fructose 6-phosphate <=> alpha-D-Glucose 6-phosphate. alpha-D-Glucose 6-phosphate <=> D-Fructose 6-phosphate (R13199, EC 5.3.1.9). Catalysed by glucose-6-phosphate isomerase: pgi (IX92_13680).
10. alpha-D-Glucose 6-phosphate <=> beta-D-Glucose 6-phosphate (R02739, EC 5.1.3.15, 5.3.1.9). Catalysed by glucose-6-phosphate 1-epimerase: IX92_10200; glucose-6-phosphate isomerase: pgi.

Valine/isoleucine biosynthesis, pyruvate => valine / 2-oxobutanoate => isoleucine (module M00019, complete in this genome):
1. Pyruvate <=> (S)-2-Acetolactate. (S)-2-Acetolactate + CO2 <=> 2 Pyruvate (R00226, EC 2.2.1.6). Catalysed by acetolactate synthase I/II/III large subunit: IX92_01655, IX92_15865, IX92_27325; acetolactate synthase I/III small subunit: ilvH (IX92_01660); acetolactate synthase II small subunit: IX92_15870.
2. (S)-2-Acetolactate <=> 3-Hydroxy-3-methyl-2-oxobutanoic acid (R05071, EC 1.1.1.86). Catalysed by ketol-acid reductoisomerase: IX92_00400.
3. 3-Hydroxy-3-methyl-2-oxobutanoic acid => (R)-2,3-Dihydroxy-3-methylbutanoate. (R)-2,3-Dihydroxy-3-methylbutanoate + NADP+ <=> 3-Hydroxy-3-methyl-2-oxobutanoic acid + NADPH + H+ (R04440, EC 1.1.1.86). Catalysed by ketol-acid reductoisomerase: IX92_00400.
  Alternative to steps 2-3: (S)-2-Acetolactate => (R)-2,3-Dihydroxy-3-methylbutanoate. (R)-2,3-Dihydroxy-3-methylbutanoate + NADP+ <=> (S)-2-Acetolactate + NADPH + H+ (R04439, EC 1.1.1.86). Catalysed by ketol-acid reductoisomerase: IX92_00400.
4. (R)-2,3-Dihydroxy-3-methylbutanoate <=> 3-Methyl-2-oxobutanoic acid. (R)-2,3-Dihydroxy-3-methylbutanoate <=> 3-Methyl-2-oxobutanoic acid + H2O (R04441, EC 4.2.1.9). Catalysed by dihydroxy-acid dehydratase: IX92_15880.
5. 3-Methyl-2-oxobutanoic acid <=> L-Valine. L-Valine + 2-Oxoglutarate <=> 3-Methyl-2-oxobutanoic acid + L-Glutamate (R01214, EC 2.6.1.42). Catalysed by branched-chain amino acid aminotransferase: IX92_15875.
6. New starting compound: 2-Oxobutanoate <=> (S)-2-Aceto-2-hydroxybutanoate. Pyruvate + 2-Oxobutanoate <=> (S)-2-Aceto-2-hydroxybutanoate + CO2 (R08648, EC 2.2.1.6). Catalysed by acetolactate synthase I/II/III large subunit: IX92_01655, IX92_15865, IX92_27325; acetolactate synthase I/III small subunit: ilvH; acetolactate synthase II small subunit: IX92_15870.
7. (S)-2-Aceto-2-hydroxybutanoate <=> (R)-3-Hydroxy-3-methyl-2-oxopentanoate (R05069, EC 1.1.1.86). Catalysed by ketol-acid reductoisomerase: IX92_00400.
8. (R)-3-Hydroxy-3-methyl-2-oxopentanoate => (R)-2,3-Dihydroxy-3-methylpentanoate. (R)-2,3-Dihydroxy-3-methylpentanoate + NADP+ <=> (R)-3-Hydroxy-3-methyl-2-oxopentanoate + NADPH + H+ (R05068, EC 1.1.1.86). Catalysed by ketol-acid reductoisomerase: IX92_00400.
9. (R)-2,3-Dihydroxy-3-methylpentanoate <=> (S)-3-Methyl-2-oxopentanoic acid. (R)-2,3-Dihydroxy-3-methylpentanoate <=> (S)-3-Methyl-2-oxopentanoic acid + H2O (R05070, EC 4.2.1.9). Catalysed by dihydroxy-acid dehydratase: IX92_15880.
10. (S)-3-Methyl-2-oxopentanoic acid <=> L-Isoleucine. L-Isoleucine + 2-Oxoglutarate <=> (S)-3-Methyl-2-oxopentanoic acid + L-Glutamate (R02199, EC 2.6.1.42). Catalysed by branched-chain amino acid aminotransferase: IX92_15875.

Heme biosynthesis, plants and bacteria, glutamate => heme (module M00121, complete in this genome):
1. L-Glutamate <=> L-Glutamyl-tRNA(Glu). tRNA(Glu) + L-Glutamate + ATP <=> L-Glutamyl-tRNA(Glu) + Diphosphate + AMP (R05578, EC 6.1.1.17). Catalysed by glutamyl-tRNA synthetase: IX92_11380.
2. L-Glutamyl-tRNA(Glu) <=> (S)-4-Amino-5-oxopentanoate. L-Glutamyl-tRNA(Glu) + NADPH + H+ <=> (S)-4-Amino-5-oxopentanoate + tRNA(Glu) + NADP+ (R04109, EC 1.2.1.70). Catalysed by glutamyl-tRNA reductase: hemA (IX92_11090).
3. (S)-4-Amino-5-oxopentanoate <=> 5-Aminolevulinate. 5-Aminolevulinate <=> (S)-4-Amino-5-oxopentanoate (R02272, EC 5.4.3.8). Catalysed by glutamate-1-semialdehyde 2,1-aminomutase: IX92_12685.
4. 5-Aminolevulinate <=> Porphobilinogen. 2 5-Aminolevulinate <=> Porphobilinogen + 2 H2O (R00036, EC 4.2.1.24). Catalysed by porphobilinogen synthase: IX92_00350, IX92_27445.
5. Porphobilinogen <=> Hydroxymethylbilane. 4 Porphobilinogen + H2O <=> Hydroxymethylbilane + 4 Ammonia (R00084, EC 2.5.1.61). Catalysed by hydroxymethylbilane synthase: hemC (IX92_00705).
6. Hydroxymethylbilane <=> Uroporphyrinogen III. Hydroxymethylbilane <=> Uroporphyrinogen III + H2O (R03165, EC 4.2.1.75). Catalysed by uroporphyrinogen-III synthase: IX92_00700.
7. Uroporphyrinogen III <=> Coproporphyrinogen III. Uroporphyrinogen III <=> Coproporphyrinogen III + 4 CO2 (R03197, EC 4.1.1.37). Catalysed by uroporphyrinogen decarboxylase: hemE (IX92_13935).
8. Coproporphyrinogen III <=> Protoporphyrinogen IX. Coproporphyrinogen III + Oxygen <=> Protoporphyrinogen IX + 2 CO2 + 2 H2O (R03220, EC 1.3.3.3). Catalysed by coproporphyrinogen III oxidase: IX92_15750. Alternatively: Coproporphyrinogen III + 2 S-Adenosyl-L-methionine <=> Protoporphyrinogen IX + 2 CO2 + 2 L-Methionine + 2 5'-Deoxyadenosine (R06895, EC 1.3.98.3). Catalysed by oxygen-independent coproporphyrinogen III oxidase: IX92_00390.
